SRR22360818_bin.16 (ParkinsonLab/Chicken_microbiome): Calvin-Benson-Bassham cycle
Organism: an organism or community that the file does not name
10 reactions and 5 genes.

1. D-Fructose-1,6-bisphosphate 1-phosphohydrolase (rxn00549_c0), EC 3.1.3.11
   H2O + D-fructose-1,6-bisphosphate => Phosphate + D-fructose-6-phosphate  (cytosol)
   Genes: k141_65640_18106_16154
   KEGG R00762; MetaNetX MNXR106670

2. D-fructose-1,6-bisphosphate D-glyceraldehyde-3-phosphate-lyase (glycerone-phosphate-forming) (rxn00786_c0), EC 4.1.2.13, 4.1.2.7
   D-fructose-1,6-bisphosphate <=> Glycerone-phosphate + Glyceraldehyde3-phosphate  (cytosol)
   Genes: k141_37872_20058_20915
   KEGG R01068; MetaNetX MNXR99459

3. D-glyceraldehyde-3-phosphate aldose-ketose-isomerase (rxn00747_c0), EC 5.3.1.1
   Glyceraldehyde3-phosphate <=> Glycerone-phosphate  (cytosol)
   Genes: k141_56083_7365_8099
   KEGG R01015; MetaNetX MNXR104918

4. Sedoheptulose 1,7-bisphosphate D-glyceraldehyde-3-phosphate-lyase (rxn01334_c0), EC 4.1.2.13, 4.1.2.7
   Sedoheptulose 1,7-bisphosphate <=> Glycerone-phosphate + D-Erythrose4-phosphate  (cytosol)
   Genes: k141_37872_20058_20915
   KEGG R01829; MetaNetX MNXR99461

5. D-Fructose 1-phosphate D-glyceraldehyde-3-phosphate-lyase (rxn01870_c0), EC 4.1.2.13, 4.1.2.7
   D-fructose-1-phosphate <=> Glycerone-phosphate + D-Glyceraldehyde  (cytosol)
   Genes: k141_37872_20058_20915
   KEGG R02568; MetaNetX MNXR99460

6. beta-D-fructose-1,6-bisphosphate D-glyceraldehyde-3-phosphate-lyase (glycerone-phosphate-forming) (rxn15116_c0), EC 4.1.2.13, 4.1.2.7
   1,6-di-O-phosphonato-beta-D-fructofuranose <=> Glycerone-phosphate + Glyceraldehyde3-phosphate  (cytosol)
   Genes: k141_37872_20058_20915

7. ATP:3-phospho-D-glycerate 1-phosphotransferase (rxn01100_c0), EC 2.7.2.3
   ATP + 3-Phosphoglycerate <=> ADP + 1,3-Bisphospho-D-glycerate  (cytosol)
   Genes: k141_56083_6018_7220
   KEGG R01512; MetaNetX MNXR102538

8. D-Glyceraldehyde-3-phosphate:NADP+ oxidoreductase(phosphorylating) (rxn00782_c0), EC 1.2.1.13
   H+ + NADPH + 1,3-Bisphospho-D-glycerate => Phosphate + NADP + Glyceraldehyde3-phosphate  (cytosol)
   Genes: k141_76238_4956_5945
   KEGG R01063; MetaNetX MNXR100041

9. beta-D-Fructose 1,6-bisphosphate 1-phosphohydrolase (rxn15494_c0), EC 3.1.3.11
   H2O + 1,6-di-O-phosphonato-beta-D-fructofuranose => Phosphate + 6-O-phosphonato-beta-D-fructofuranose  (cytosol)
   Genes: k141_65640_18106_16154

10. Fructose-bisphosphatase (rxn33589_c0), EC 3.1.3.11
   H2O + 1,6-di-O-phosphonato-beta-D-fructofuranose => Phosphate + D-fructose-6-phosphate  (cytosol)
   Genes: k141_65640_18106_16154

Genes: k141_65640_18106_16154, k141_56083_7365_8099, k141_76238_4956_5945, k141_37872_20058_20915, k141_56083_6018_7220